One subsystem of AGORA2 Escherichia coli KTE75, a genome-scale metabolic model of Escherichia coli KTE75, version 2.01: 6 reactions and 16 genes.

reaction | equation | compartment | EC | gene rule | PMID
GTP:alpha-D-glucose-1-phosphate guanylyltransferase | D-Glucose 1-phosphate + GTP + H+ -> GDP-glucose + Diphosphate | cytosol | - | A1UM_RS06750 or WP_000011612.1 | -
CDP-3,6-dideoxy-D-glucose 2-epimerase | CDP-3,6-dideoxy-D-glucose <-> CDP-3,6-dideoxy-D-mannose | cytosol | - | A1UM_RS12775 or WP_001306792.1 | -
ADP:glucose-1-phosphate adenylyltransferase | ADP + D-Glucose 1-phosphate + H+ <-> ADP alpha-D-glucoside(2-) + phosphate | cytosol | - | WP_001090361.1 | -
Glucose-1-Phosphate Thymidylyltransferase | dTTP + D-Glucose 1-phosphate + H+ -> dTDP-glucose(2-) + Diphosphate | cytosol | 2.7.7.24 | A1UM_RS12760 or A1UM_RS23900 or WP_001563587.1 or A1UM_RS00870 or WP_000676063.1 | -
DTDPglucose 4, 6-Dehydratase | dTDP-glucose(2-) -> dTDP-4-dehydro-6-deoxy-alpha-D-glucose(2-) + H2O | cytosol | 4.2.1.46 | WP_001563589.1 or A1UM_RS00860 or WP_001562366.1 or A1UM_RS12765 | -
ATP:D-ribose-5-phosphate 1-phosphotransferase | ATP + alpha-D-Ribose 5-phosphate <-> ADP + H+ + D-Ribose 1,5-bisphosphate | cytosol | - | WP_000068076.1 or A1UM_RS05020 | -

Subsystem: Nucleotide sugar metabolism